# De Novo Triacylglycerol Biosynthesis TG(16:1(9Z)/18:0/18:0) (SMP0089510, PW090530)

Organism: Rattus norvegicus
Category: Metabolic

## Description
A triglyceride (TG, triacylglycerol, TAG, or triacylglyceride) is an ester derived from glycerol and three fatty acids. Triglycerides are the main constituents of body fat in humans and other animals, as well as vegetable fat. They are also present in the blood to enable the bidirectional transference of adipose fat and blood glucose from the liver, and are a major component of human skin oils (Wikipedia). De novo biosynthesis of triglycerides is also known as the phosphatidic acid pathway, and it is mainly associated with the liver and adipose tissue. All membrane-localized enzymes are coloured dark green in the image. First, dihydroxyacetone phosphate (or glycerone phosphate) from glycolysis is used by the cytosolic enzyme glycerol-3-phosphate dehydrogenase [NAD(+)] to synthesize sn-glycerol 3-phosphate. Second, the mitochondrial outer membrane enzyme glycerol-3-phosphate acyltransferase esterifies an acyl-group to the sn-1 position of sn-glycerol 3-phosphate to form 1-acyl-sn-glycerol 3-phosphate (lysophosphatidic acid or LPA). The next three steps are localized to the endoplasmic reticulum membrane. The enzyme 1-acyl-sn-glycerol-3-phosphate acyltransferase converts LPA into phosphatidic acid (1,2-diacyl-sn-glycerol 3-phosphate) by esterifying an acyl-group to the sn-2 position of the glycerol backbone. Next, magnesium-dependent phosphatidate phosphatase catalyzes the conversion of phosphatidic acid into diacylglycerol. Last, the enzyme diacylglycerol O-acyltransferase synthesizes triacylglycerol from diacylglycerol and a fatty acyl-CoA.

## Proteins
Glycerol-3-phosphate dehydrogenase [NAD(+)] (Gpd1l, D3ZAP9); Glycerol-3-phosphate acyltransferase 2, mitochondrial (Gpat2, D3ZI76); 1-acylglycerol-3-phosphate O-acyltransferase 1; Lipin 2; Diacylglycerol O-acyltransferase 1 (Dgat1, Q9ERM3)

## Metabolites
Coenzyme A; DG(16:1(9Z)/18:0/0:0); Dihydroxyacetone phosphate; Glycerol 3-phosphate; Hydrogen Ion; LPA(16:1(9Z)/0:0); NAD; NADH; PA(16:1(9Z)/18:0); Palmitoleyl-CoA; Phosphate; Stearoyl-CoA; TG(16:1(9Z)/18:0/18:0)[iso3]; Water

## Reactions
1. NADH + Dihydroxyacetone phosphate + Hydrogen Ion => NAD + Glycerol 3-phosphate; enzyme: Glycerol-3-phosphate dehydrogenase [NAD(+)], cytoplasmic (Gpd1l)
2. Palmitoleyl-CoA + Glycerol 3-phosphate => Coenzyme A + LPA(16:1(9Z)/0:0); enzyme: Glycerol-3-phosphate acyltransferase 2, mitochondrial (Gpat2)
3. Transport: LPA(16:1(9Z)/0:0) [Mitochondrial Outer Membrane] => LPA(16:1(9Z)/0:0) [Endoplasmic Reticulum Membrane]
4. Stearoyl-CoA + LPA(16:1(9Z)/0:0) => Coenzyme A + PA(16:1(9Z)/18:0); enzyme: 1-acylglycerol-3-phosphate O-acyltransferase 1
5. PA(16:1(9Z)/18:0) + Water => Phosphate + DG(16:1(9Z)/18:0/0:0); enzyme: Lipin 2
6. Stearoyl-CoA + DG(16:1(9Z)/18:0/0:0) => Coenzyme A + TG(16:1(9Z)/18:0/18:0)[iso3]; enzyme: Diacylglycerol O-acyltransferase (Dgat1)

## Linked pathways
Glycolysis via Dihydroxyacetone phosphate